Terpenoid backbone biosynthesis - Glaesserella parasuis SH03
KEGG pathway hpas00900
Organism: Glaesserella parasuis SH03 (Prokaryotes > Bacteria > other Gammaproteobacteria > Glaesserella)
The steps and any description are KEGG's general ones. This genome's genes are matched to them by orthology.
Class: Metabolism > Metabolism of terpenoids and polyketides

Terpenoids, also known as isoprenoids, are a large class of natural products consisting of isoprene (C5) units. There are two biosynthetic pathways, the mevalonate pathway and the non-mevalonate pathway or the MEP/DOXP pathway, for the terpenoid building blocks: isopentenyl diphosphate (IPP) and dimethylallyl diphosphate (DMAPP). The action of prenyltransferases then generates higher-order building blocks: geranyl diphosphate (GPP), farsenyl diphosphate (FPP), and geranylgeranyl diphosphate (GGPP), which are the precursors of monoterpenoids (C10), sesquiterpenoids (C15), and diterpenoids (C20), respectively. Condensation of these building blocks gives rise to the precursors of sterols (C30) and carotenoids (C40). The MEP/DOXP pathway is absent in higher animals and fungi, but in green plants the MEP/DOXP and mevalonate pathways co-exist in separate cellular compartments. The MEP/DOXP pathway, operating in the plastids, is responsible for the formation of essential oil monoterpenes and linalyl acetate, some sesquiterpenes, diterpenes, and carotenoids and phytol. The mevalonate pathway, operating in the cytosol, gives rise to triterpenes, sterols, and most sesquiterpenes.

C5 isoprenoid biosynthesis, non-mevalonate pathway (module M00096, partly present)
1) D-Glyceraldehyde 3-phosphate + Pyruvate <=> 1-Deoxy-D-xylulose 5-phosphate. Pyruvate + D-Glyceraldehyde 3-phosphate <=> 1-Deoxy-D-xylulose 5-phosphate + CO2 (R05636, EC 2.2.1.7). Catalysed by 1-deoxy-D-xylulose-5-phosphate synthase: JL26_05525.
2) 1-Deoxy-D-xylulose 5-phosphate => 2-C-Methyl-D-erythritol 4-phosphate. 2-C-Methyl-D-erythritol 4-phosphate + NADP+ <=> 1-Deoxy-D-xylulose 5-phosphate + NADPH + H+ (R05688, EC 1.1.1.267). Catalysed by 1-deoxy-D-xylulose-5-phosphate reductoisomerase: JL26_02500.
3) 2-C-Methyl-D-erythritol 4-phosphate => 4-(Cytidine 5'-diphospho)-2-C-methyl-D-erythritol. 2-C-Methyl-D-erythritol 4-phosphate + CTP <=> 4-(Cytidine 5'-diphospho)-2-C-methyl-D-erythritol + Diphosphate (R05633, EC 2.7.7.60). Catalysed by 2-C-methyl-D-erythritol 4-phosphate cytidylyltransferase: JL26_02570.
4) 4-(Cytidine 5'-diphospho)-2-C-methyl-D-erythritol => 2-Phospho-4-(cytidine 5'-diphospho)-2-C-methyl-D-erythritol. 4-(Cytidine 5'-diphospho)-2-C-methyl-D-erythritol + ATP <=> 2-Phospho-4-(cytidine 5'-diphospho)-2-C-methyl-D-erythritol + ADP (R05634, EC 2.7.1.148). Catalysed by 4-diphosphocytidyl-2-C-methyl-D-erythritol kinase: JL26_07730.
5) 2-Phospho-4-(cytidine 5'-diphospho)-2-C-methyl-D-erythritol => 2-C-Methyl-D-erythritol 2,4-cyclodiphosphate. 2-Phospho-4-(cytidine 5'-diphospho)-2-C-methyl-D-erythritol <=> 2-C-Methyl-D-erythritol 2,4-cyclodiphosphate + CMP (R05637, EC 4.6.1.12). Catalysed by 2-C-methyl-D-erythritol 2,4-cyclodiphosphate synthase: ispF (JL26_02575).
6) 2-C-Methyl-D-erythritol 2,4-cyclodiphosphate => 1-Hydroxy-2-methyl-2-butenyl 4-diphosphate. 2-C-Methyl-D-erythritol 2,4-cyclodiphosphate + 2 Reduced ferredoxin <=> 1-Hydroxy-2-methyl-2-butenyl 4-diphosphate + H2O + 2 Oxidized ferredoxin (R08689, EC 1.17.7.1). Catalysed by (E)-4-hydroxy-3-methylbut-2-enyl-diphosphate synthase: JL26_07005. Alternatively: 1-Hydroxy-2-methyl-2-butenyl 4-diphosphate + H2O + Oxidized flavodoxin <=> 2-C-Methyl-D-erythritol 2,4-cyclodiphosphate + Reduced flavodoxin (R10859, EC 1.17.7.3). Catalysed by (E)-4-hydroxy-3-methylbut-2-enyl-diphosphate synthase: JL26_07005.
7) 1-Hydroxy-2-methyl-2-butenyl 4-diphosphate => Isopentenyl diphosphate. 1-Hydroxy-2-methyl-2-butenyl 4-diphosphate + 2 Reduced ferredoxin + 2 H+ <=> Isopentenyl diphosphate + 2 Oxidized ferredoxin + H2O (R05884, EC 1.17.7.4). Catalysed by 4-hydroxy-3-methylbut-2-en-1-yl diphosphate reductase: ispH (JL26_10840).
8) Isopentenyl diphosphate <=> Dimethylallyl diphosphate. Reaction R01123. No gene is listed for this step.

C10-C20 isoprenoid biosynthesis, bacteria (module M00364, partly present)
1) Dimethylallyl diphosphate + Isopentenyl diphosphate => Geranyl diphosphate. Dimethylallyl diphosphate + Isopentenyl diphosphate <=> Diphosphate + Geranyl diphosphate (R01658, EC 2.5.1.1). Catalysed by farnesyl diphosphate synthase: JL26_02780.
2) Geranyl diphosphate + Isopentenyl diphosphate => trans,trans-Farnesyl diphosphate. Geranyl diphosphate + Isopentenyl diphosphate <=> Diphosphate + trans,trans-Farnesyl diphosphate (R02003, EC 2.5.1.10). Catalysed by farnesyl diphosphate synthase: JL26_02780.
3) trans,trans-Farnesyl diphosphate + Isopentenyl diphosphate => Geranylgeranyl diphosphate. Reaction R02061. No gene is listed for this step.

Further reactions
* trans-Anhydromevalonate 5-phosphate => Isopentenyl phosphate. trans-Anhydromevalonate 5-phosphate <=> Isopentenyl phosphate + CO2 (R12895, EC 4.1.1.126). Catalysed by flavin prenyltransferase: JL26_04450.
* 1-Hydroxy-2-methyl-2-butenyl 4-diphosphate => Dimethylallyl diphosphate. Dimethylallyl diphosphate + 2 Oxidized ferredoxin + H2O <=> 1-Hydroxy-2-methyl-2-butenyl 4-diphosphate + 2 Reduced ferredoxin + 2 H+ (R08210, EC 1.17.7.4). Catalysed by 4-hydroxy-3-methylbut-2-en-1-yl diphosphate reductase: ispH.
* trans,trans-Farnesyl diphosphate => di-trans,poly-cis-Undecaprenyl diphosphate. trans,trans-Farnesyl diphosphate + 8 Isopentenyl diphosphate <=> di-trans,poly-cis-Undecaprenyl diphosphate + 8 Diphosphate (R06447, EC 2.5.1.31). Catalysed by undecaprenyl diphosphate synthase: JL26_11050.
* trans,trans-Farnesyl diphosphate => all-trans-Octaprenyl diphosphate. trans,trans-Farnesyl diphosphate + 5 Isopentenyl diphosphate <=> all-trans-Octaprenyl diphosphate + 5 Diphosphate (R09248, EC 2.5.1.90). Catalysed by octaprenyl-diphosphate synthase: JL26_00825.
